AGORA2 Escherichia coli KTE6: Lipopolysaccharide biosynthesis
Organism: Escherichia coli KTE6
31 reactions and 35 genes.

1. Glucosyltransferase IV, reversible (GLCTR4r), EC 2.4.1.-
   phosphate + Sucrose ⇌ D-Fructose + D-Glucose 1-phosphate  (cytosol)
   Genes: WP_001296038.1
   MetaNetX MNXR79288

2. 3-deoxy-D-manno-octulosonic-acid 8-phosphate synthease, reversible (KDOPSr), EC 2.5.1.55
   D-Arabinose 5-phosphate + H2O + Phosphoenolpyruvate ⇌ 3-Deoxy-D-manno-octulosonate 8-phosphate + phosphate  (cytosol)
   Genes: WCG_RS06925
   MetaNetX MNXR3176

3. 3-deoxy-manno-octulosonate-8-phosphatase (KDOPP), EC 3.1.3.45
   H2O + 3-Deoxy-D-manno-octulosonate 8-phosphate → 3-Deoxy-D-manno-2-octulosonate + phosphate  (cytosol)
   Genes: WCG_RS20375
   MetaNetX MNXR3175

4. 3-deoxy-manno-octulosonate cytidylyltransferase (KDOCT2), EC 2.7.7.38
   CTP + 3-Deoxy-D-manno-2-octulosonate → CMP-3-deoxy-D-manno-octulosonate + Diphosphate  (cytosol)
   Genes: (WP_000011610.1 or WCG_RS09160 or WP_001576334.1 or WCG_RS21655) or (WCG_RS12970 or WP_000922441.1)
   MetaNetX MNXR69298

5. 3-deoxy-D-manno-octulosonic acid transferase (CDOSKT), EC 2.4.99.13
   CMP-3-deoxy-D-manno-octulosonate + KDO-lipid IV(A) ⇌ CMP + H+ + KDO(2)-lipid IV(A)  (cytosol)
   MetaNetX MNXR3620

6. Endotoxin Synthesis (lauroyl transferase) (EDTXS1), EC 2.3.1.-
   Dodecanoyl-ACP (n-C12:0ACP) + KDO(2)-lipid IV(A) → acyl carrier protein + KDO(2)-lipid IV(A) with laurate  (cytosol)
   Genes: WCG_RS04415 or WCG_RS08320 or WCG_RS01145
   MetaNetX MNXR37169

7. Endotoxin Synthesis (myristoyl transferase) (EDTXS2), EC 2.3.1.-
   KDO(2)-lipid IV(A) with laurate + Myristoyl-ACP (n-C14:0ACP) → acyl carrier protein + KDO(2)-lipid (A)  (cytosol)
   Genes: WP_001296141.1
   MetaNetX MNXR26675

8. heptosyltransferase I (LPS core synthesis) (HEPT1), EC 2.4.1.-
   ADP-L-glycero-D-manno-heptose + KDO(2)-lipid (A) → ADP + H+ + heptosyl-kdo2-lipidA  (cytosol)
   Genes: WCG_RS18265
   MetaNetX MNXR2941

9. heptosyltransferase II (LPS core synthesis) (HEPT2), EC 2.4.1.-
   ADP-L-glycero-D-manno-heptose + heptosyl-kdo2-lipidA → ADP + H+ + heptosyl-heptosyl-kdo2-lipidA  (cytosol)
   Genes: WCG_RS18270
   MetaNetX MNXR2942

10. LPS heptose kinase I (LPS core synthesis) (HEPK1), EC 2.7.1.166
   ATP + heptosyl-heptosyl-kdo2-lipidA → ADP + H+ + phospho-heptosyl-heptosyl-kdo2-lipidA  (cytosol)
   Genes: WCG_RS18220
   MetaNetX MNXR69227

11. heptosyltransferase III (LPS core synthesis) (HEPT3), EC 2.4.1.-
   ADP-L-glycero-D-manno-heptose + phospho-heptosyl-heptosyl-kdo2-lipidA → ADP + H+ + heptosyl-phospho-heptosyl-heptosyl-kdo2-lipidA  (cytosol)
   Genes: WCG_RS18210
   MetaNetX MNXR83108

12. LPS heptose kinase II (LPS core synthesis) (HEPK2), EC 2.7.1.167
   ATP + heptosyl-phospho-heptosyl-heptosyl-kdo2-lipidA → ADP + H+ + phospho-heptosyl-phospho-heptosyl-heptosyl-kdo2-lipidA  (cytosol)
   Genes: WCG_RS18245
   MetaNetX MNXR69228

13. 3-deoxy-D-manno-octulosonic acid transferase III (LPS core biosynthesis) (MOAT3C), EC 2.4.99.12
   CMP-3-deoxy-D-manno-octulosonate + phospho-heptosyl-phospho-heptosyl-heptosyl-kdo2-lipidA → CMP + H+ + kdo-phospho-heptosyl-phospho-heptosyl-heptosyl-kdo2-lipidA  (cytosol)
   Genes: WCG_RS18250
   MetaNetX MNXR69478

14. rhamnosyltransferase I (LPS core biosynthesis) (RHAT1), EC 2.4.1.-
   dTDP-L-rhamnose + kdo-phospho-heptosyl-phospho-heptosyl-heptosyl-kdo2-lipidA → dTDP + H+ + inner core oligosaccharide lipid A (E coli)  (cytosol)
   MetaNetX MNXR94267

15. glucosyltransferase I (LPS core synthesis) (GLCTR1), EC 2.4.1.-
   inner core oligosaccharide lipid A (E coli) + UDPglucose → glucosyl-inner core oligosaccharide lipid A + H+ + UDP  (cytosol)
   Genes: WCG_RS18215
   MetaNetX MNXR94192

16. galactosyltransferase I (LPS core synthesis) (GALT1), EC 2.4.1.-
   glucosyl-inner core oligosaccharide lipid A + UDPglucose → galactosyl-glucosyl-inner core oligosaccharide lipid A + H+ + UDP  (cytosol)
   Genes: WCG_RS18230
   MetaNetX MNXR69104

17. glucosyltransferase II (LPS core synthesis) (GLCTR2), EC 2.4.1.-
   galactosyl-glucosyl-inner core oligosaccharide lipid A + UDPglucose → glucosyl-galactosyl-glucosyl-inner core oligosaccharide lipid A + H+ + UDP  (cytosol)
   MetaNetX MNXR69158

18. glucosyltransferase III (LPS core synthesis) (GLCTR3), EC 2.4.1.-
   glucosyl-galactosyl-glucosyl-inner core oligosaccharide lipid A + UDPglucose → glucosyl-glucosyl-galactosyl-glucosyl-inner core oligosaccharide lipid A + H+ + UDP  (cytosol)
   MetaNetX MNXR69159

19. heptosyltransferase IV (LPS core synthesis) (HEPT4), EC 2.4.1.56
   ADP-L-glycero-D-manno-heptose + glucosyl-glucosyl-galactosyl-glucosyl-inner core oligosaccharide lipid A → ADP + core oligosaccharide lipid A + H+  (cytosol)
   Genes: WCG_RS18255
   MetaNetX MNXR83109

20. 3-deoxy-D-manno-octulosonic acid transferase (MOAT), EC 2.4.99.12
   CMP-3-deoxy-D-manno-octulosonate + 2,3,23-Tetrakis(beta-hydroxymyristoyl)-D-glucosaminyl-1,6-beta-D-glucosamine 1,4-bisphosphate → CMP + H+ + KDO-lipid IV(A)  (cytosol)
   MetaNetX MNXR3619

21. sedoheptulose 7-phosphate isomerase (reversible) (S7PIr), EC 5.3.1.-
   Sedoheptulose 7-phosphate ⇌ D-Glycero-D-manno-heptose 7-phosphate  (cytosol)
   MetaNetX MNXR19002

22. D-glycero-D-manno-heptose 7-phosphate kinase (GMHEPK), EC 2.7.1.167, 2.7.7.70
   ATP + D-Glycero-D-manno-heptose 7-phosphate → ADP + D-Glycero-D-manno-heptose 1,7-bisphosphate + H+  (cytosol)
   MetaNetX MNXR58824

23. D-glycero-D-manno-heptose 1,7-bisphosphate phosphatase (GMHEPPA), EC 3.1.3.82, 3.1.3.83
   D-Glycero-D-manno-heptose 1,7-bisphosphate + H2O → D-Glycero-D-manno-heptose 1-phosphate + phosphate  (cytosol)
   Genes: WCG_RS12840 or WP_001296149.1
   MetaNetX MNXR2786

24. D-glycero-D-manno-hepose 1-phosphate adenyltransferase (GMHEPAT), EC 2.7.1.167, 2.7.7.70
   ATP + D-Glycero-D-manno-heptose 1-phosphate + H+ → ADP-D-glycero-D-manno-heptose + Diphosphate  (cytosol)
   MetaNetX MNXR74523

25. ADP-D-glycero-D-manno-heptose epimerase (AGMHE), EC 5.1.3.20
   ADP-D-glycero-D-manno-heptose → ADP-L-glycero-D-manno-heptose  (cytosol)
   Genes: WCG_RS18275 or WP_001531272.1
   MetaNetX MNXR74422

26. dTDP-4-dehydrorhamnose reductase, reversible (TDPDRRr), EC 1.1.1.133
   dTDP-4-dehydro-6-deoxy-L-mannose(2-) + H+ + NADPH ⇌ dTDP-L-rhamnose + NADP+  (cytosol)
   Genes: WCG_RS02755 or WCG_RS02755
   MetaNetX MNXR69950

27. UDP-3-O-acetylglucosamine deacetylase (UHGADA), EC 3.5.1.108
   H2O + UDP-3-O-(3-hydroxytetradecanoyl)-N-acetylglucosamine → Acetate + UDP-3-O-(3-hydroxytetradecanoyl)-D-glucosamine  (cytosol)
   Genes: WP_000595482.1 or WCG_RS13390
   MetaNetX MNXR56025

28. UDP-3-O-(3-hydroxymyristoyl)glucosamine acyltransferase (U23GAAT), EC 2.3.1.191
   (R)-3-Hydroxytetradecanoyl-[acyl-carrier protein] + UDP-3-O-(3-hydroxytetradecanoyl)-D-glucosamine → acyl carrier protein + H+ + UDP-2,3-bis(3-hydroxytetradecanoyl)glucosamine  (cytosol)
   Genes: WCG_RS12950
   MetaNetX MNXR38093

29. Lipid A disaccaride synthase (LPADSS), EC 2.4.1.182
   2,3-Bis(3-hydroxytetradecanoyl)-beta-D-glucosaminyl 1-phosphate + UDP-2,3-bis(3-hydroxytetradecanoyl)glucosamine → H+ + Lipid A Disaccharide + UDP  (cytosol)
   Genes: WCG_RS12935 or WP_000139678.1
   MetaNetX MNXR55674

30. Tetraacyldisaccharide 4kinase (TDSK), EC 2.7.1.130
   ATP + Lipid A Disaccharide → ADP + H+ + 2,3,23-Tetrakis(beta-hydroxymyristoyl)-D-glucosaminyl-1,6-beta-D-glucosamine 1,4-bisphosphate  (cytosol)
   Genes: WCG_RS09175 or WP_000570547.1
   MetaNetX MNXR5010

31. UDP-sugar hydrolase (USHD), EC 3.6.1.45
   H2O + UDP-2,3-bis(3-hydroxytetradecanoyl)glucosamine → 2 H+ + 2,3-Bis(3-hydroxytetradecanoyl)-beta-D-glucosaminyl 1-phosphate + UMP  (cytosol)
   Genes: WCG_RS11290
   MetaNetX MNXR5314